Cardiolipin Biosynthesis CL(18:2(9Z,12Z)/16:0/18:2(9Z,12Z)/20:4(5Z,8Z,11Z,14Z)) (SMP0094743, PW095764)

Organism: Rattus norvegicus
Category: Metabolic

Description
Cardiolipin (CL) is an important component of the inner mitochondrial membrane where it constitutes about 20% of the total lipid composition. It is essential for the optimal function of numerous enzymes that are involved in mitochondrial energy metabolism (Wikipedia). Cardiolipin biosynthesis occurs mainly in the mitochondria, but there also exists an alternative synthesis route for CDP-diacylglycerol that takes place in the endoplasmic reticulum. This second route may supplement this pathway. All membrane-localized enzymes are coloured dark green in the image. First, dihydroxyacetone phosphate (or glycerone phosphate) from glycolysis is used by the cytosolic enzyme glycerol-3-phosphate dehydrogenase [NAD(+)] to synthesize sn-glycerol 3-phosphate. Second, the mitochondrial outer membrane enzyme glycerol-3-phosphate acyltransferase esterifies an acyl-group to the sn-1 position of sn-glycerol 3-phosphate to form 1-acyl-sn-glycerol 3-phosphate (lysophosphatidic acid or LPA). Third, the enzyme 1-acyl-sn-glycerol-3-phosphate acyltransferase converts LPA into phosphatidic acid (PA or 1,2-diacyl-sn-glycerol 3-phosphate) by esterifying an acyl-group to the sn-2 position of the glycerol backbone. PA is then transferred to the inner mitochondrial membrane to continue cardiolipin synthesis. Fourth, magnesium-dependent phosphatidate cytidylyltransferase catalyzes the conversion of PA into CDP-diacylglycerol. Fifth, CDP-diacylglycerol--glycerol-3-phosphate 3-phosphatidyltransferase synthesizes phosphatidylglycerophosphate (PGP). Sixth, phosphatidylglycerophosphatase and protein-tyrosine phosphatase dephosphorylates PGP to form phosphatidylglycerol (PG). Last, cardiolipin synthase catalyzes the synthesis of cardiolipin by transferring a phosphatidyl group from a second CDP-diacylglycerol to PG. It requires a divalent metal cation cofactor.

Proteins
Phosphatidate cytidylyltransferase (Cds2, G3V8W2); Phosphatidylglycerophosphatase and protein-tyrosine phosphatase 1 (Ptpmt1, G3V7B6); CDP-diacylglycerol--glycerol-3-phosphate 3-phosphatidyltransferase (Pgs1, D4A5W8); Cardiolipin synthase (CMP-forming) (Crls1, Q5U2V5); Glycerol-3-phosphate dehydrogenase [NAD(+)] (Gpd1l, D3ZAP9); Glycerol-3-phosphate acyltransferase 2, mitochondrial (Gpat2, D3ZI76); 1-acylglycerol-3-phosphate O-acyltransferase 1

Metabolites
CDP-DG(18:2(9Z,12Z)/16:0); CDP-DG(18:2(9Z,12Z)/20:4(5Z,8Z,11Z,14Z)); CL(18:2(9Z,12Z)/16:0/18:2(9Z,12Z)/20:4(5Z,8Z,11Z,14Z)); Coenzyme A; Cytidine monophosphate; Cytidine triphosphate; Dihydroxyacetone phosphate; Glycerol 3-phosphate; Hydrogen Ion; LPA(18:2(9Z,12Z)/0:0); Linoleoyl-CoA; NAD; NADH; PA(18:2(9Z,12Z)/16:0); PG(18:2(9Z,12Z)/16:0); PGP(18:2(9Z,12Z)/16:0); Palmityl-CoA; Phosphate; Pyrophosphate; Water

Steps
1. NADH + Dihydroxyacetone phosphate + Hydrogen Ion => NAD + Glycerol 3-phosphate; enzyme: Glycerol-3-phosphate dehydrogenase [NAD(+)], cytoplasmic (Gpd1l)
2. Linoleoyl-CoA + Glycerol 3-phosphate => Coenzyme A + LPA(18:2(9Z,12Z)/0:0); enzyme: Glycerol-3-phosphate acyltransferase 2, mitochondrial (Gpat2)
3. Palmityl-CoA + LPA(18:2(9Z,12Z)/0:0) => Coenzyme A + PA(18:2(9Z,12Z)/16:0); enzyme: 1-acylglycerol-3-phosphate O-acyltransferase 1
4. Transport: PA(18:2(9Z,12Z)/16:0) [Mitochondrial Outer Membrane] => PA(18:2(9Z,12Z)/16:0) [Mitochondrial Inner Membrane]
5. Cytidine triphosphate + PA(18:2(9Z,12Z)/16:0) => CDP-DG(18:2(9Z,12Z)/16:0) + Pyrophosphate; enzyme: Phosphatidate cytidylyltransferase (Cds2); EC 2.7.7.41
6. CDP-DG(18:2(9Z,12Z)/16:0) + Glycerol 3-phosphate => Cytidine monophosphate + PGP(18:2(9Z,12Z)/16:0); enzyme: CDP-diacylglycerol--glycerol-3-phosphate 3-phosphatidyltransferase (Pgs1); EC 2.7.8.5
7. Water + PGP(18:2(9Z,12Z)/16:0) => PG(18:2(9Z,12Z)/16:0) + Phosphate; enzyme: Phosphatidylglycerophosphatase and protein-tyrosine phosphatase 1 (Ptpmt1)
8. CDP-DG(18:2(9Z,12Z)/20:4(5Z,8Z,11Z,14Z)) + PG(18:2(9Z,12Z)/16:0) => Cytidine monophosphate + CL(18:2(9Z,12Z)/16:0/18:2(9Z,12Z)/20:4(5Z,8Z,11Z,14Z)); enzyme: Cardiolipin synthase (CMP-forming) (Crls1)

Linked pathways
Glycolysis via Dihydroxyacetone phosphate